One subsystem of Path2Models BMID000000140854, a genome-scale metabolic model of Geobacter bemidjiensis (strain Bem / ATCC BAA-1014 / DSM 16622): 18 reactions and 24 genes.
The model assigns no subsystems; reactions are grouped by the KEGG pathway of their KEGG reaction, so a group may be only a fragment of its pathway. Arrows are two-way because the pipeline did not curate directions.

- sedoheptulose 7-phosphate(2-) ⇌ D-glycero-beta-D-manno-heptose 7-phosphate in the intracellular. D-glycero-beta-D-manno-heptose-7-phosphate aldose-ketose-isomerase (EC 5.3.1.28), encoded by Gbem_2507. KEGG R05645.
- H(+) + D-glycero-beta-D-manno-heptose 1,7-bisphosphate + ADP ⇌ D-glycero-beta-D-manno-heptose 7-phosphate + ATP in the intracellular. ATP:D-glycero-beta-D-manno-heptose 7-phosphate 1-phosphotransferase (EC 2.7.1.167), encoded by Gbem_0864. KEGG R05646.
- D-glycero-beta-D-manno-heptose 1,7-bisphosphate + H2O ⇌ D-glycero-beta-D-manno-heptose 1-phosphate + phosphate in the intracellular. D-glycero-beta-D-manno-heptose 1,7-bisphosphate 7-phosphohydrolase (EC 3.1.3.82), encoded by Gbem_2506. KEGG R05647.
- H(+) + D-glycero-beta-D-manno-heptose 1-phosphate + ATP ⇌ diphosphate(3-) + ADP-D-glycero-D-manno-heptose(2-) in the intracellular. ATP:D-glycero-beta-D-manno-heptose 1-phosphate adenylyltransferase (EC 2.7.7.70), encoded by Gbem_0864. KEGG R05644.
- H(+) + diphosphate(3-) + CMP-3-deoxy-D-manno-octulosonate ⇌ CTP(3-) + 3-deoxy-D-manno-octulosonate in the intracellular. CTP:3-deoxy-D-manno-octulosonate cytidylyltransferase (EC 2.7.7.38), encoded by Gbem_1599 or MetaCyc_GHFR_1642_MONOMER. KEGG R03351.
- phosphate + 3-deoxy-D-manno-octulosonate ⇌ 8-phosphonato-3-deoxy-D-manno-oct-2-ulosonate(3-) + H2O in the intracellular. 3-Deoxy-D-manno-octulosonate-8-phosphate 8-phosphohydrolase (EC 3.1.3.45), encoded by Gbem_1603 or MetaCyc_GHFR_1646_MONOMER. KEGG R03350.
- D-arabinose 5-phosphate + H2O + phosphoenolpyruvate ⇌ 8-phosphonato-3-deoxy-D-manno-oct-2-ulosonate(3-) + phosphate in the intracellular. phosphoenolpyruvate:D-arabinose-5-phosphate C-(1-carboxyvinyl)transferase (phosphate-hydrolysing, 2-carboxy-2-oxoethyl-forming) (EC 2.5.1.55, 4.1.2.16), encoded by Gbem_1601 or MetaCyc_GHFR_1644_MONOMER. KEGG R03254.
- (KDO)2-(lauroyl)-lipid IVA + holo-[acyl-carrier protein] ⇌ a dodecanoyl-[acp] + (KDO)2-lipid IVA in the intracellular. R05146 (EC 2.3.1.-), encoded by Gbem_0224 or Gbem_0846 or MetaCyc_GHFR_226_MONOMER or MetaCyc_GHFR_858_MONOMER. KEGG R05146.
- H(+) + CMP + (KDO)2-lipid IVA ⇌ (KDO)-lipid IVA + CMP-3-deoxy-D-manno-octulosonate in the intracellular. CMP-3-deoxy-D-manno-oct-2-ulosonate:(KDO)-lipid IVA 3-deoxy-D-manno-oct-2-ulosonate transferase (EC 2.4.99.13), encoded by Gbem_0847. KEGG R05074, R06285.
- H(+) + (KDO)-lipid IVA + CMP ⇌ lipid IVA(4-) + CMP-3-deoxy-D-manno-octulosonate in the intracellular. CMP-3-deoxy-D-manno-oct-2-ulosonate:lipid IVA 3-deoxy-D-manno-oct-2-ulosonate transferase (EC 2.4.99.12), encoded by Gbem_0847. KEGG R04658.
- H(+) + lipid IVA(4-) + ADP ⇌ lipid A disaccharide + ATP in the intracellular. ATP:2,3,2',3'-tetrakis(3-hydroxytetradecanoyl)-D-glucosaminyl-beta-D-1,6-glucosaminyl-alpha-phosphate 4-O'-phosphotransferase (EC 2.7.1.130), encoded by Gbem_0848 or MetaCyc_GHFR_860_MONOMER. KEGG R04657.
- H(+) + lipid A disaccharide + UDP ⇌ UDP-2,3-bis(3-hydroxytetradecanoyl)-D-glucosamine(2-) + lipid X(2-) in the intracellular. UDP-2,3-bis(3-hydroxytetradecanoyl)glucosamine:2,3-bis-(3-hydroxytetradecanoyl)-alpha-D-glucosaminyl-1-phosphate 2,3-bis(3-hydroxytetradecanoyl)-glucosaminyltransferase (EC 2.4.1.182), encoded by Gbem_0844 or MetaCyc_GHFR_856_MONOMER. KEGG R04606.
- 2 H(+) + lipid X(2-) + UMP(2-) ⇌ UDP-2,3-bis(3-hydroxytetradecanoyl)-D-glucosamine(2-) + H2O in the intracellular. UDP-2,3-bis[(3R)-3-hydroxymyristoyl]-alpha-D-glucosamine 2,3-bis[(3R)-3-hydroxymyristoyl]-beta-D-glucosaminyl 1-phosphate phosphohydrolase (EC 3.6.1.54), encoded by Gbem_0578 or MetaCyc_GHFR_585_MONOMER. KEGG R04549.
- UDP-2,3-bis(3-hydroxytetradecanoyl)-D-glucosamine(2-) + holo-[acyl-carrier protein] ⇌ (3R)-3-Hydroxytetradecanoyl-[acyl-carrier protein] + UDP-3-O-[(3R)-3-hydroxytetradecanoyl]-D-glucosamine(1-) in the intracellular. (3R)-3-hydroxymyristoyl-[acyl-carrier protein]:UDP-3-O-[(3R)-3-hydroxymyristoyl]-alpha-D-glucosamine N-acetyltransferase (EC 2.3.1.191), encoded by Gbem_0841. KEGG R04550.
- UDP-3-O-[(3R)-3-hydroxytetradecanoyl]-N-acetyl-alpha-D-glucosamine + holo-[acyl-carrier protein] ⇌ (3R)-3-Hydroxytetradecanoyl-[acyl-carrier protein] + UDP-N-acetyl-alpha-D-glucosamine(2-) in the intracellular. (R)-3-Hydroxytetradecanoly-[acyl-carrier-protein]:UDP-N-acetyl-glucosamine 3-O-(3-hydroxytetradecanoyl)transferase (EC 2.3.1.129), encoded by Gbem_0843. KEGG R04567.
- H2O + UDP-3-O-[(3R)-3-hydroxytetradecanoyl]-N-acetyl-alpha-D-glucosamine ⇌ UDP-3-O-[(3R)-3-hydroxytetradecanoyl]-D-glucosamine(1-) + acetate in the intracellular. UDP-3-O-[(3R)-3-hydroxymyristoyl]-N-acetylglucosamine amidohydrolase (EC 3.5.1.108), encoded by Gbem_0901 or MetaCyc_GHFR_912_MONOMER. KEGG R04587.
- H2O + D-glycero-alpha-D-manno-heptose 1,7-bisphosphate ⇌ D-glycero-alpha-D-manno-heptose 1-phosphate + phosphate in the intracellular. D-glycero-alpha-D-manno-heptose 1,7-bisphosphate 7-phosphohydrolase (EC 3.1.3.83), encoded by Gbem_2506. KEGG R09771.
- sedoheptulose 7-phosphate(2-) ⇌ D-glycero-alpha-D-manno-heptose 7-phosphate in the intracellular. D-glycero-alpha-D-manno-heptose 7-phosphate aldose-ketose-isomerase (EC 5.3.1.28), encoded by Gbem_2507. KEGG R09769.

Subsystem: Lipopolysaccharide biosynthesis